One subsystem of MEint1719 (celawson87/reverseEcology), a genome-scale metabolic model of an organism or community that the file does not name: 4 reactions and 3 genes.
The model file names no subsystems; reactions are grouped by the subsystem or pathway that their identifiers have in BiGG, VMH, KEGG or MetaCyc, so a group may be only a fragment of its pathway.

1. Undecaprenyl-diphospho-N-acetylmuramoyl-(N-acetylglucosamine)-, EC 6.3.5.-
   ATP + NH3 + Undecaprenyl-diphospho-N-acetylmuramoyl-(N-acetylglucosamine)-L-alanyl-gamma-D-glutamyl-L-lysyl-D-alanyl-D-alanine → ADP + Phosphate + H+ + Undecaprenyl-diphospho-N-acetylmuramoyl-(N-acetylglucosamine)-L-alanyl-D-isoglutaminyl-L-lysyl-D-alanyl-D-alanine  (cytosol)
   Genes: MEint1719_CDS_1168

2. Undecaprenyl-diphosphate phosphohydrolase, EC 3.6.1.27
   H2O + Bactoprenyl diphosphate → Phosphate + H+ + Undecaprenylphosphate  (cytosol)
   Genes: MEint1719_CDS_1234

3. UDPMurAc(oyl-L-Ala-D-gamma-Glu-L-Lys-D-Ala-D-Ala):undecaprenyl-, EC 2.7.8.13
   Undecaprenylphosphate + UDP-N-acetylmuramoyl-L-alanyl-D-glutamyl-6-carboxy-L-lysyl-D-alanyl- D-alanine ⇌ UMP + Undecaprenyl-diphospho-N-acetylmuramoyl-L-alanyl-D-glutamyl-meso-2-6-diaminopimeloyl-D-alanyl-D-alanine  (cytosol)
   Genes: MEint1719_CDS_575

4. UDPMurAc(oyl-L-Ala-D-gamma-Glu-L-Lys-D-Ala-D-Ala):undecaprenyl-, EC 2.7.8.13
   Undecaprenylphosphate + UDPMurAc(oyl-L-Ala-D-gamma-Glu-L-Lys-D-Ala-D-Ala) ⇌ UMP + MurAc(oyl-L-Ala-D-gamma-Glu-L-Lys-D-Ala-D-Ala)-diphospho- undecaprenol  (cytosol)
   Genes: MEint1719_CDS_575

Genes: MEint1719_CDS_1168, MEint1719_CDS_1234, MEint1719_CDS_575

Subsystem: Peptidoglycan biosynthesis